Biosynthesis of unsaturated fatty acids in Paracoccus denitrificans
Subsystem of Paracoccus_seperateNitrification_completeMedia (Riemer1818/cattlelyst_models_2021), a genome-scale metabolic model of Paracoccus denitrificans. It holds 10 reactions and 1 gene.
The model file names no subsystems; reactions are grouped by the subsystem or pathway that their identifiers have in BiGG, VMH, KEGG or MetaCyc, so a group may be only a fragment of its pathway.

reaction | equation | compartment | EC | gene rule | PMID
rxn11726 | H2O + (7Z,10Z,13Z,16Z)-Docosatetraenoyl-CoA ⇌ CoA + 2 H+ + Adrenic acid | cytosol_0 | 3.1.2.- | fig|266.10.peg.2615 | -
rxn11723 | H2O + Nervonoyl-CoA ⇌ CoA + 2 H+ + Nervonic acid | cytosol_0 | 3.1.2.- | fig|266.10.peg.2615 | -
rxn11724 | H2O + (7Z,10Z,13Z,16Z,19Z)-Docosapentaenoyl-CoA ⇌ CoA + 2 H+ + Docosapentaenoic acid | cytosol_0 | 3.1.2.- | fig|266.10.peg.2615 | -
rxn11721 | H2O + Icosenoyl-CoA ⇌ CoA + 2 H+ + Icosenoic acid | cytosol_0 | 3.1.2.- | fig|266.10.peg.2615 | -
rxn11719 | H2O + Behenoyl-CoA ⇌ CoA + H+ + Docosanoate | cytosol_0 | 3.1.2.- | fig|266.10.peg.2615 | -
rxn11722 | H2O + Docosenoyl-CoA ⇌ CoA + 2 H+ + Erucic acid | cytosol_0 | 3.1.2.- | fig|266.10.peg.2615 | -
rxn11801 | H2O + (13Z,16Z)-Docosadi-13,16-enoyl-CoA ⇌ CoA + 2 H+ + 13,16-Docosadienoic acid | cytosol_0 | 3.1.2.- | fig|266.10.peg.2615 | -
rxn11727 | H2O + (11Z,14Z,17Z)-Icosatrienoyl-CoA ⇌ CoA + 2 H+ + ETA | cytosol_0 | 3.1.2.- | fig|266.10.peg.2615 | -
rxn11720 | H2O + Lignoceroyl-CoA ⇌ CoA + 2 H+ + tetracosanoate | cytosol_0 | 3.1.2.- | fig|266.10.peg.2615 | -
rxn11725 | H2O + (11Z,14Z)-Icosadienoyl-CoA ⇌ CoA + 2 H+ + Icosadienoic acid | cytosol_0 | 3.1.2.- | fig|266.10.peg.2615 | -